Mitophagy - animal - Pteropus vampyrus (Indian flying fox)
KEGG pathway pgig04137
Organism: Pteropus vampyrus (Indian flying fox) (Eukaryotes > Animals > Mammals > Chiroptera)
Genes are placed on KEGG's reference pathway by orthology. The organism may not use every step.
Class: Cellular Processes > Transport and catabolism

Mitochondria act as the energy powerhouse of the cell, and are essential for eukaryotic cells to grow and function normally. However, deleterious byproducts of oxidative phosphorylation process called reactive oxidative species (ROS) lead to mitochondrial dysfunction. If the damage is too excessive to be repaired, such mitochondria are selectively recognized and targeted for degradation by a specific mode of autophagy, termed mitophagy. The loss of the mitochondrial membrane potential can induce mitophagy, involving the kinase PINK1 and the E3 ligase Parkin. PINK1 serves as the sensor for the mitochondrial depolarization and recruits Parkin, followed by ubiquitin-dependent recruitment of mitophagy receptors. There are also several PINK1/Parkin-independent mitophagy pathways, in which a group of LIR-containing receptors are required in response to different stimuli. Mitophagy contributes to the maintenance of a healthy mitochondrial network and the prevention of programmed cell death.

## Interactions and regulation (reference wiring, genes placed by orthology)
* AMFR activates the complex of UBA52 group (UBA52, RPS27A, UBB, UBC, 120589685 [RP-L40e], 120598618 [RP-L40e], 120618896 [RP-L40e], 120588970 [RP-S27Ae]) + MFN1 group (MFN1, MFN2, RHOT1, RHOT2, FKBP8, TOMM70) by ubiquitination.
* SMURF2/SMURF1 activates the complex of UBA52 group + MFN1 group by ubiquitination.
* TRAF2 activates the complex of UBA52 group + MFN1 group by ubiquitination.
* AMBRA1 activates PINK1 and HUWE1.
* PINK1 activates BCL2L1 by phosphorylation.
* BCL2L1 inhibits PGAM5.
* PGAM5 inhibits FUNDC1 by dephosphorylation.
* FUNDC1 binds GABARAPL1 group (GABARAPL1, GABARAPL2, MAP1LC3A, MAP1LC3C, MAP1LC3B, 120589638 [GABARAP]).
* HUWE1 activates the complex of UBA52 group + MFN1 group by ubiquitination.
* The complex of PINK1 + TOMM40L/TOMM40 + TOMM70 + TOMM20/TOMM20L/120596617 [TOM20] + TOMM7 activates SIAH1, ARIH1 and BECN1/BECN2.
* The complex of PINK1 + TOMM40L/TOMM40 + TOMM70 + TOMM20/TOMM20L/120596617 [TOM20] + TOMM7 activates PRKN by phosphorylation.
* ARIH1 activates the complex of UBA52 group + MFN1 group by ubiquitination.
* SIAH1 activates the complex of UBA52 group + MFN1 group by ubiquitination.
* PRKN activates the complex of UBA52 group + MFN1 group by ubiquitination.
* PRKN inhibits MFN2.
* MFN2 binds OPA1.
* MUL1 activates the complex of UBA52 group + MFN1 group by ubiquitination.
* TBK1 activates SQSTM1, CALCOCO2 and OPTN by phosphorylation.
* CALCOCO2 binds GABARAPL1 group.
* SQSTM1 binds GABARAPL1 group.
* OPTN binds GABARAPL1 group.
* USP8 activates PRKN.
* USP15 inhibits MFN1 group.
* MFN1 group binds TAX1BP1, SQSTM1, CALCOCO2, OPTN and NBR1.
* TAX1BP1 binds GABARAPL1 group.
* NBR1 binds GABARAPL1 group.
* USP30 inhibits MFN1 group.
* CSNK2A1/CSNK2A2/CSNK2B inhibits FUNDC1 by phosphorylation.
* SRC inhibits FUNDC1 by phosphorylation.
* ULK1 activates FUNDC1, BNIP3 and BNIP3L by phosphorylation.
* BNIP3L binds GABARAPL1 group.
* BNIP3 binds GABARAPL1 group.
* EIF2AK3 phosphorylates EIF2S1.
* EIF2S1 activates ATF4.
* ATF4 induces expression of PRKN.
* HRAS group (HRAS, KRAS, NRAS, MRAS, RRAS, RRAS2) indirectly activates HIF1A.
* HIF1A induces expression of BNIP3 and BNIP3L.
* MAPK10/MAPK8/MAPK9 activates JUN by phosphorylation.
* E2F1 induces expression of BNIP3.
* RELA represses expression of BNIP3.
* BCL2L13 binds GABARAPL1 group.
* FKBP8 binds GABARAPL1 group.
* MUL1 binds GABARAPL1 group.
* SAMM50 binds GABARAPL1 group.
* PHB2 binds GABARAPL1 group.
* NLRX1 binds GABARAPL1 group.
* MTX1/MTX2/MTX3 binds GABARAPL1 group.
* FOXO3 activates CITED2.
* CITED2 represses expression of BNIP3L.
* SP1 induces expression of BNIP3L.
* TP53 induces expression of BNIP3L.
* RABGEF1 activates RAB5A/RAB5B/RAB5C.
* The complex of MON1A/MON1B + CCZ1 activates RAB7A/RAB7B.
* PRKN indirectly activates MITF, TFEB and TFE3.
* FIS1 activates TBC1D15/TBC1D17.
* TBC1D15/TBC1D17 activates RAB7A/RAB7B.

## Genes
* HRAS (120584662): GTPase HRas isoform X1 [K02833]
* 120589685: ubiquitin-large subunit ribosomal protein L40e [K02927]
* 120598618: ubiquitin-large subunit ribosomal protein L40e [K02927]
* UBA52 (120606568): ubiquitin-60S ribosomal protein L40 [K02927]
* 120618896: ubiquitin-large subunit ribosomal protein L40e [K02927]
* 120588970: ubiquitin-40S ribosomal protein S27a-like [K02977]
* RPS27A (120621637): ubiquitin-40S ribosomal protein S27a [K02977]
* CSNK2A1 (120603501): casein kinase II subunit alpha [K03097; EC 2.7.11.1]
* CSNK2A2 (120617345): casein kinase II subunit alpha' isoform X1 [K03097; EC 2.7.11.1]
* CSNK2B (120618929): casein kinase II subunit beta [K03115]
* TRAF2 (120599784): TNF receptor-associated factor 2 isoform X1 [K03173; EC 2.3.2.27]
* EIF2S1 (120612759): eukaryotic translation initiation factor 2 subunit 1 [K03237]
* ATF4 (120602997): cyclic AMP-dependent transcription factor ATF-4 [K04374]
* MAPK10 (120588349): mitogen-activated protein kinase 10 isoform X1 [K04440; EC 2.7.11.24]
* MAPK8 (120609636): mitogen-activated protein kinase 8 isoform X1 [K04440; EC 2.7.11.24]
* MAPK9 (120616614): mitogen-activated protein kinase 9 isoform X1 [K04440; EC 2.7.11.24]
* JUN (120621837): transcription factor AP-1 [K04448]
* TP53 (120589680): cellular tumor antigen p53 isoform X1 [K04451]
* SIAH1 (120617242): E3 ubiquitin-protein ligase SIAH1 isoform X1 [K04506; EC 2.3.2.27]
* PRKN (120617538): E3 ubiquitin-protein ligase parkin isoform X1 [K04556; EC 2.3.2.31]
* BCL2L1 (120603516): bcl-2-like protein 1 isoform X1 [K04570]
* SMURF2 (120600365): E3 ubiquitin-protein ligase SMURF2 [K04678; EC 2.3.2.26]
* SMURF1 (120616538): E3 ubiquitin-protein ligase SMURF1 isoform X1 [K04678; EC 2.3.2.26]
* SP1 (120602177): transcription factor Sp1 [K04684]
* RELA (120584840): transcription factor p65 [K04735]
* TBK1 (120605013): serine/threonine-protein kinase TBK1 [K05410; EC 2.7.11.10]
* PINK1 (120596250): serine/threonine-protein kinase PINK1, mitochondrial [K05688; EC 2.7.11.1]
* SRC (120603636): proto-oncogene tyrosine-protein kinase Src [K05704; EC 2.7.10.2]
* MFN2 (120585808): mitofusin-2 [K06030; EC 3.6.5.-]
* SAMM50 (120602902): sorting and assembly machinery component 50 homolog [K07277]
* KRAS (120618351): GTPase KRas isoform X1 [K07827]
* NRAS (120585069): GTPase NRas isoform X1 [K07828]
* RRAS (120615540): ras-related protein R-Ras [K07829]
* RRAS2 (120603233): ras-related protein R-Ras2 [K07830]
* MRAS (120582129): ras-related protein M-Ras isoform X1 [K07831]
* RHOT1 (120620920): mitochondrial Rho GTPase 1 isoform X1 [K07870; EC 3.6.5.-]
* RHOT2 (120620190): mitochondrial Rho GTPase 2 [K07871; EC 3.6.5.-]
* RAB5A (120581665): ras-related protein Rab-5A isoform X1 [K07887]
* RAB5B (120604846): ras-related protein Rab-5B [K07888]
* RAB5C (120611108): ras-related protein Rab-5C [K07889]
* RAB7A (120612143): ras-related protein Rab-7a [K07897; EC 3.6.5.2]
* RAB7B (120617940): ras-related protein Rab-7b [K07898]
* HIF1A (120603731): hypoxia-inducible factor 1-alpha [K08268]
* BECN1 (120611068): beclin-1 isoform X1 [K08334]
* BECN2 (120619070): beclin-2 [K08334]
* 120589638: gamma-aminobutyric acid receptor-associated protein [K08341]
* GABARAPL1 (120611722): gamma-aminobutyric acid receptor-associated protein-like 1 isoform X1 [K08341]
* GABARAPL2 (120617357): gamma-aminobutyric acid receptor-associated protein-like 2 isoform X1 [K08341]
* UBB (120589811): polyubiquitin-B [K08770]
* UBC (120615996): LOW QUALITY PROTEIN: polyubiquitin-C [K08770]
* EIF2AK3 (120594611): eukaryotic translation initiation factor 2-alpha kinase 3 isoform X1 [K08860; EC 2.7.11.1]
* TFE3 (120587075): transcription factor E3 [K09105]
* FOXO3 (120608178): forkhead box protein O3 [K09408]
* MITF (120593791): microphthalmia-associated transcription factor isoform X1 [K09455]
* FKBP8 (120606564): peptidyl-prolyl cis-trans isomerase FKBP8 isoform X1 [K09574; EC 5.2.1.8]
* MAP1LC3A (120603576): microtubule-associated proteins 1A/1B light chain 3A [K10435]
* MAP1LC3C (120619073): LOW QUALITY PROTEIN: microtubule-associated proteins 1A/1B light chain 3C [K10435]
* MAP1LC3B (120622917): microtubule-associated proteins 1A/1B light chain 3B [K10435]
* HUWE1 (120593570): E3 ubiquitin-protein ligase HUWE1 [K10592; EC 2.3.2.26]
* AMFR (120617300): E3 ubiquitin-protein ligase AMFR [K10636; EC 2.3.2.36]
* TOMM40L (120584204): mitochondrial import receptor subunit TOM40B [K11518]
* TOMM40 (120605274): mitochondrial import receptor subunit TOM40 homolog [K11518]
* USP8 (120623110): ubiquitin carboxyl-terminal hydrolase 8 [K11839; EC 3.4.19.12]
* USP30 (120601865): ubiquitin carboxyl-terminal hydrolase 30 [K11851; EC 3.4.19.12]
* ARIH1 (120597866): ariadne-1 [K11968; EC 2.3.2.31]
* NLRX1 (120605699): NLR family member X1 [K12653]
* 120612876: transitional endoplasmic reticulum ATPase [K13525]
* SQSTM1 (120616619): sequestosome-1 [K14381]
* BNIP3 (120581241): BCL2/adenovirus E1B 19 kDa protein-interacting protein 3 [K15464]
* BNIP3L (120613403): BCL2/adenovirus E1B 19 kDa protein-interacting protein 3-like isoform X1 [K15465]
* BCL2L13 (120607359): Bcl-2-like protein 13 [K15485]
* TFEB (120595965): transcription factor EB [K15590]
* PGAM5 (120615964): serine/threonine-protein phosphatase PGAM5, mitochondrial isoform X1 [K15637; EC 3.1.3.16]
* MUL1 (120595981): E3 ubiquitin-protein ligase MUL1 [K15688; EC 2.3.2.27]
* OPA1 (120592999): LOW QUALITY PROTEIN: dynamin-like 120 kDa protein, mitochondrial [K17079; EC 3.6.5.5]
* PHB2 (120611676): prohibitin-2 [K17081]
* E2F1 (120603555): transcription factor E2F1 isoform X1 [K17454]
* TOMM70 (120598176): mitochondrial import receptor subunit TOM70 [K17768]
* TOMM20 (120592556): mitochondrial import receptor subunit TOM20 homolog [K17770]
* 120596617: mitochondrial import receptor subunit TOM20 homolog [K17770]
* TOMM20L (120603517): TOMM20-like protein 1 [K17770]
* TOMM7 (120602336): mitochondrial import receptor subunit TOM7 homolog [K17771]
* MTX1 (120592134): metaxin-1 isoform X1 [K17776]
* MTX2 (120596781): metaxin-2 isoform X1 [K17776]
* MTX3 (120612478): metaxin-3 isoform X1 [K17776]
* ATG9A (120587679): autophagy-related protein 9A isoform X1 [K17907]
* ATG9B (120601543): LOW QUALITY PROTEIN: autophagy-related protein 9B [K17907]
* FIS1 (120591735): mitochondrial fission 1 protein isoform X1 [K17969]
* AMBRA1 (120606809): activating molecule in BECN1-regulated autophagy protein 1 isoform X1 [K17985]
* FUNDC1 (120593664): FUN14 domain-containing protein 1 [K17986]
* NBR1 (120611053): next to BRCA1 gene 1 protein isoform X1 [K17987]
* TBC1D17 (120615519): TBC1 domain family member 17 [K19945]
* OPTN (120614604): optineurin isoform X1 [K19946]
* RABGEF1 (120591740): Rab5 GDP/GTP exchange factor [K20131]
* TBC1D15 (120605077): TBC1 domain family member 15 [K20168]
* MON1A (120582373): vacuolar fusion protein MON1 [K20195]
* MON1B (120622999): vacuolar fusion protein MON1 [K20195]
* USP15 (120604995): ubiquitin carboxyl-terminal hydrolase 15 [K21343; EC 3.4.19.12]
* TAX1BP1 (120602389): tax1-binding protein 1 isoform X1 [K21347]
* CALCOCO2 (120611265): calcium-binding and coiled-coil domain-containing protein 2 isoform X1 [K21348]
* MFN1 (120597057): mitofusin-1 [K21356; EC 3.6.5.-]
* ULK1 (120615974): serine/threonine-protein kinase ULK1 isoform X1 [K21357; EC 2.7.11.1]
* CITED2 (120607919): Cbp/p300-interacting transactivator 2 [K21361]
* CCZ1 (120616550): vacuolar fusion protein CCZ1, animal type [K27045]
